reduced_model_S29 (LewisLabUCSD/iCHO3K), a genome-scale metabolic model of an organism or community that the file does not name: subsystems with one or two reactions

1. GAUGE-R00648
   H+ + h2o + o2 + l-methionine <=> ammonium + hydrogen peroxide + 4-methylthio-2-oxobutanoate  (cytosol)
   Genes: LOC100753207 or Znf692 or Il4i1
Subsystem: METHIONINE METABOLISM

1. xylitol reductase, EC 1.1.1.21, 1.1.1.307
   NADP+ + xylitol c5h12o5 => H+ + NADPH + aldehydo-d-xylose  (cytosol)
   Genes: Akr1b1 or Akr1b8
Subsystem: PENTOSE AND GLUCURONATE INTERCONVERSIONS

1. dehydroascorbate reductase
   NADPH + dehydroascorbate => NADP+ + l-ascorbate  (cytosol)
   Genes: Glrx or Glrx2 or Gsto1
2. Glutathione dehydrogenase (dehydroascorbate reductase), EC 1.8.5.1
   2 reduced glutathione + dehydroascorbate => oxidized glutathione + l-ascorbate  (cytosol)
   Genes: Gsto1
Subsystem: ASCORBATE AND ALDARATE METABOLISM

1. Vitamin D3 25-hydroxylase, EC 1.14.13.159
   H+ + o2 + NADPH + calciol; (+)-vitamin d3 => h2o + NADP+ + 25-hydroxyvitamin d3  (cytosol)
   Genes: LOC100772751
2. 1-alpha hydroxylation of 25-hydroxy vitamin D
   H+ + o2 + NADPH + 25-hydroxyvitamin d3 => h2o + NADP+ + 1-alpha,25-dihydroxyvitamin d3  (cytosol)
   Genes: LOC100751280 or LOC100760414
Subsystem: VITAMIN D METABOLISM

1. C8:0 acylcarnitine transport to mitochondria
   octanoyl carnitine [cytosol] => octanoyl carnitine [mitochondrion]
   Genes: Slc25a20
2. Malonyl carnitine transport into mitochondria
   Malonylcarnitine [cytosol] => Malonylcarnitine [mitochondrion]
   Genes: Slc25a20
Subsystem: CARNITINE SHUTTLE

1. N-(omega)-Hydroxyarginine,NADPH:oxygen oxidoreductase (nitric-oxide-forming)
   o2 + 2 n-(omega)-hydroxyarginine <=> 2 l-citrulline + 2 nitric oxide  (cytosol)
   Genes: LOC100752211 or LOC103158988 or LOC100773531
Subsystem: AMINO ACID DERIVATIVE

1. 3-mercaptopyruvate sulfurtransferase
   H+ + sulfite + mercaptopyruvate => pyruvate + hydroxidodioxidosulfidosulfate(1-)  (cytosol)
   Genes: Mpst
Subsystem: CYSTEINE METABOLISM

1. GapFill-R03595
   atp c10h12n5o13p3 + h2o + selenide <=> amp c10h12n5o7p + phosphate + selenophosphate  (cytosol)
   Genes: Sephs2 or Sephs1
2. Selenophosphate synthase, EC 2.7.9.3
   atp c10h12n5o13p3 + h2o + selenide => amp c10h12n5o7p + 2 H+ + phosphate + selenophosphate  (cytosol)
   Genes: Sephs2 or Sephs1
Subsystem: SELENOAMINO ACID METABOLISM

1. Fatty acid omega-hydroxylase, EC 1.14.13.
   H+ + o2 + NADPH + hexadecanoate (n-c16:0) => h2o + NADP+ + omega hydroxy hexadecanoate (n-c16:0)  (cytosol)
   Genes: LOC100767149 or LOC100767921 or LOC100768211 or LOC100768783 or LOC100750743
2. cytochrome P450 2A6
   H+ + o2 + NADPH + coumarin; 2h-1-benzopyran-2-one => h2o + NADP+ + umbelliferone; 7-hydroxy-2h-1-benzopyran-2-one  (cytosol)
   Genes: Cyp2a17 or LOC100772358
Subsystem: CYTOCHROME METABOLISM

1. Beta oxidation of long chain fatty acid (odd chain)
   h2o + CoA + NAD+ + FAD + pentadecanoyl coenzyme a => acetyl-coa + H+ + NADH + FADH2 + c13:0 fatty acyl-coa  (mitochondrion)
   Genes: Acadvl and Hadha and Hadhb
Subsystem: FATTY ACID OXIDATION